One subsystem of blankName (saracardoso/Metabolic_Models), a genome-scale metabolic model of Homo sapiens: 230 reactions and 97 genes (part 2 of 2).

116. MAR01678, EC 1.1.1.50
   7alpha-hydroxy-5beta-cholestan-3-one + H+ + NADH -> 5beta-cholestane-3alpha,7alpha-diol + NAD+  (cytosol)
   Genes: AKR1C4
   Evidence: PMID 1554355, 1591235, 3459552
   KEGG R04818; MetaNetX MNXR109139, MNXR95668

117. MAR01682, EC 1.14.13.15
   5beta-cholestane-3alpha,7alpha-diol + H+ + NADPH + O2 -> 5beta-cholestane-3alpha,7alpha,26-triol + H2O + NADP+  (mitochondria)
   Genes: CYP27A1
   Evidence: PMID 1708392, 2019602, 9660774
   MetaNetX MNXR124746

118. MAR01685, EC 1.14.13.15
   5beta-cholestane-3alpha,7alpha,26-triol + NADP+ -> 3alpha,7alpha-dihydroxy-5beta-cholestan-26-al + H+ + NADPH  (mitochondria)
   Genes: CYP27A1
   Evidence: PMID 1708392, 9660774
   MetaNetX MNXR124750

119. MAR01693, EC 1.14.13.15
   3alpha,7alpha-dihydroxy-5beta-cholestan-26-al + NADPH + O2 -> 3alpha,7alpha-dihydroxy-5beta-cholestanate + H2O + NADP+  (mitochondria)
   Genes: CYP27A1
   Evidence: PMID 1708392, 9660774
   KEGG R08760; MetaNetX MNXR105423, MNXR124749

120. RE1807M, EC 1.14.13.67
   3alpha,7alpha-dihydroxy-5beta-cholestan-26-al + H2O + NADP+ <-> 3alpha,7alpha-dihydroxy-5beta-cholestanate + 2 H+ + NADPH  (mitochondria)
   Genes: CYP27A1
   Evidence: PMID 9660774
   MetaNetX MNXR103542

121. RE1804M, EC 1.5.3.11
   5beta-cholestane-3alpha,7alpha,26-triol + NAD+ <-> 3alpha,7alpha-dihydroxy-5beta-cholestan-26-al + H+ + NADH  (mitochondria)
   Genes: CYP27A1
   Evidence: PMID 9660774

122. 5-Beta-Cytochrome P450, Family 27, Subfamily A, Polypeptide 1, EC 1.14.13.15
   5beta-cholestane-3alpha,7alpha,26-triol + H+ + NADPH + O2 -> 3alpha,7alpha-dihydroxy-5beta-cholestan-26-al + 2 H2O + NADP+  (mitochondria)
   Genes: CYP27A1
   MetaNetX MNXR102269

123. MAR01687, EC 1.14.15.15
   5beta-cholestane-3alpha,7alpha-diol + H+ + NADPH + O2 -> 5beta-cholestane-3alpha,7alpha,27-triol + H2O + NADP+  (mitochondria)
   Genes: CYP27A1
   Evidence: PMID 11454857

124. MAR01689, EC 1.14.15.15
   5beta-cholestane-3alpha,7alpha,27-triol + NAD+ -> 3alpha,7alpha-dihydroxy-5beta-cholestan-27-al + H+ + NADH  (mitochondria)
   Genes: CYP27A1
   Evidence: PMID 9660774

125. MAR01691, EC 1.14.13.15
   3alpha,7alpha-dihydroxy-5beta-cholestan-27-al + H2O + NADP+ -> 3alpha,7alpha-dihydroxy-5beta-cholestanate + 2 H+ + NADPH  (mitochondria)
   Genes: CYP27A1
   Evidence: PMID 9660774
   MetaNetX MNXR103542

126. MAR01699, EC 6.2.1.28, 6.2.1.7
   3alpha,7alpha-dihydroxy-5beta-cholestanate + ATP + CoA -> 25(R)DHCA-CoA + AMP + PPi  (endoplasmic reticulum)
   Genes: SLC27A5 or SLC27A2
   Evidence: PMID 10198260, 12543708, 3183523
   KEGG R08738; MetaNetX MNXR105206, MNXR108935

127. MAR01700, EC 6.2.1.28, 6.2.1.7
   3alpha,7alpha-dihydroxy-5beta-cholestanate + ATP + CoA -> 25(R)DHCA-CoA + AMP + PPi  (peroxisome)
   Genes: SLC27A5 or SLC27A2
   Evidence: PMID 10198260, 12543708, 3183523
   KEGG R08738; MetaNetX MNXR105206, MNXR108935

128. MAR01703, EC 5.1.99.4
   25(R)DHCA-CoA <-> 25(S)DHCA-CoA  (peroxisome)
   Genes: AMACR
   Evidence: PMID 7649182, 11060344, 10655068
   KEGG R08739; MetaNetX MNXR124748

129. MAR01704, EC 1.17.99.3
   25(S)DHCA-CoA + O2 -> 3alpha,7alpha-dihydroxy-5beta-cholest-24-enoyl-CoA + H2O2  (peroxisome)
   Genes: ACOX2
   Evidence: PMID 8943006, 8387517
   MetaNetX MNXR124227

130. MAR01706, EC 4.2.1.107
   3alpha,7alpha-dihydroxy-5beta-cholest-24-enoyl-CoA + H2O -> (24R,25R)3alpha,7alpha,24-trihydroxy-5beta-cholestanoyl-CoA  (peroxisome)
   Genes: ACAA1 and EHHADH and HSD17B4
   Evidence: PMID 8902629
   KEGG R04809; MetaNetX MNXR123029

131. MAR01708, EC 4.2.1.107
   (24R,25R)3alpha,7alpha,24-trihydroxy-5beta-cholestanoyl-CoA + NAD+ -> 3alpha,7alpha-dihydroxy-24-oxo-5beta-cholestanoyl coa + H+ + NADH  (peroxisome)
   Genes: ACAA1 and EHHADH and HSD17B4
   Evidence: PMID 8902629
   KEGG R04810; MetaNetX MNXR124228

132. MAR01710, EC 2.3.1.176, 2.3.1.154
   3alpha,7alpha-dihydroxy-24-oxo-5beta-cholestanoyl coa + CoA -> chenodeoxycholoyl-CoA + propanoyl-CoA  (peroxisome)
   Genes: ACAA1 or SCP2 or MYO5B
   Evidence: PMID 1703300, 10706581
   KEGG R04811; MetaNetX MNXR109135

133. MAR01720, EC 2.3.1.65
   chenodeoxycholoyl-CoA + taurine -> CoA + taurochenodeoxycholate  (peroxisome)
   Genes: BAAT
   Evidence: PMID 12810727, 6884990
   KEGG R08745; MetaNetX MNXR96207

134. Bile Acid Coenzyme A: Amino Acid N-Acyltransferase, EC 2.3.1.65
   chenodeoxycholoyl-CoA + glycine -> CoA + glycochenodeoxycholate  (peroxisome)
   Genes: BAAT
   MetaNetX MNXR96205 Closed in the default model.

135. Hydroxysteroid (17-Beta) Dehydrogenase 4
   (24R,25R)3alpha,7alpha,24-trihydroxy-5beta-cholestanoyl-CoA + 2 H+ + 2 NADPH + O2 -> 3alpha,7alpha-dihydroxy-5beta-cholest-24-enoyl-CoA + 3 H2O + 2 NADP+  (peroxisome)
   Genes: HSD17B4
   MetaNetX MNXR100718

136. Acyl-Coenzyme A Oxidase 2, Branched Chain, EC 1.3.3.6
   3alpha,7alpha-dihydroxy-5beta-cholest-24-enoyl-CoA + FADH2 + 0.5 O2 -> (24R,25R)3alpha,7alpha,24-trihydroxy-5beta-cholestanoyl-CoA + FAD  (peroxisome)
   Genes: ACOX2
   Evidence: PMID 11181649
   MetaNetX MNXR95389 Closed in the default model.

137. Peroxisomal Thiolase 2, EC 2.7.7.4
   7 3alpha,7alpha-dihydroxy-5beta-cholest-24-enoyl-CoA + 3 CO2 + 8 CoA + 2 H2O -> 8 propanoyl-CoA + 7 Chenodeoxyglycocholoyl Coenzyme A  (peroxisome)
   Genes: SCP2
   Evidence: PMID 1703300
   MetaNetX MNXR104295

138. Bile Acid Coenzyme A: Amino Acid N-Acyltransferase, EC 2.3.1.65
   glycine + Chenodeoxyglycocholoyl Coenzyme A -> CoA + glycochenodeoxycholate  (peroxisome)
   Genes: BAAT
   MetaNetX MNXR96204

139. Alpha-Methylacyl Coenzyme A Racemase (Reductase), EC 5.1.99.4
   25(R)DHCA-CoA + 0.5 O2 -> 3alpha,7alpha-dihydroxy-5beta-cholest-24-enoyl-CoA + H2O  (peroxisome)
   Genes: AMACR
   MetaNetX MNXR95798

140. Propionyl Coenzyme A C2-Trimethyltridecanoyltransferase, EC 2.3.1.154
   25(R)DHCA-CoA + CoA + O2 -> chenodeoxycholoyl-CoA + H2O + propanoyl-CoA  (peroxisome)
   Genes: SCP2
   Evidence: PMID 10706581
   MetaNetX MNXR103560

141. MAR01727, EC 6.2.1.7
   AMP + chenodeoxycholoyl-CoA + PPi <-> ATP + chenodiol + CoA  (endoplasmic reticulum)
   Genes: SLC27A5 or SLC27A2
   Evidence: PMID 10749848, 10884298, 15026425, 438652, 6173037
   KEGG R08743; MetaNetX MNXR103559, MNXR105363

142. MAR01735, EC 1.14.13.98
   cholesterol + H+ + NADPH + O2 -> 24-hydroxycholesterol + H2O + NADP+  (cytosol)
   Genes: CYP46A1
   Evidence: PMID 14640697, 10377398
   KEGG R07207; MetaNetX MNXR124223

143. MAR01737, EC 1.14.13.99
   24-hydroxycholesterol + H+ + NADPH + O2 -> cholest-5-ene-3beta,7alpha,24(S)-triol + H2O + NADP+  (cytosol)
   Genes: CYP39A1
   Evidence: PMID 10748047
   MetaNetX MNXR124735 Closed in the default model.

144. MAR01738, EC 1.1.1.181
   cholest-5-ene-3beta,7alpha,24(S)-triol + NAD+ -> 4-cholesten-7alpha,24(S)-diol-3-one + H+ + NADH  (cytosol)
   Genes: HSD3B7
   Evidence: PMID 12679481, 11067870
   MetaNetX MNXR124761

145. MAR01739, EC 1.14.13.95
   4-cholesten-7alpha,24(S)-diol-3-one + H+ + NADPH + O2 -> 4-cholesten-7alpha,12alpha,24(S)-triol-3-one + H2O + NADP+  (cytosol)
   Genes: CYP8B1
   Evidence: PMID 10051404
   MetaNetX MNXR124751

146. MAR01740, EC 1.3.1.3
   4-cholesten-7alpha,12alpha,24(S)-triol-3-one + H+ + NADPH -> 5beta-cholestan-7alpha,12alpha,24(S)-triol-3-one + NADP+  (cytosol)
   Genes: AKR1D1
   Evidence: PMID 7508385
   MetaNetX MNXR124230

147. MAR01742, EC 1.1.1.50
   5beta-cholestan-7alpha,12alpha,24(S)-triol-3-one + H+ + NADPH -> 5beta-cholestan-3alpha,7alpha,12alpha,24(S)-tetrol + NADP+  (cytosol)
   Genes: AKR1C4
   Evidence: PMID 11158055
   MetaNetX MNXR124232

148. MAR01741, EC 1.3.1.3
   4-cholesten-7alpha,24(S)-diol-3-one + H+ + NADPH -> 5beta-cholestan-7alpha,24(S)-diol-3-one + NADP+  (cytosol)
   Genes: AKR1D1
   Evidence: PMID 7508385
   MetaNetX MNXR124229

149. MAR01743, EC 1.1.1.50
   5beta-cholestan-7alpha,24(S)-diol-3-one + H+ + NADPH -> 5beta-cholestan-3alpha,7alpha,24(S)-triol + NADP+  (cytosol)
   Genes: AKR1C4
   Evidence: PMID 11158055
   MetaNetX MNXR124231

150. MAR01746, EC 1.14.13.15
   5beta-cholestan-3alpha,7alpha,12alpha,24(S)-tetrol + H+ + NADPH + O2 -> 5beta-cholestan-3alpha,7alpha,12alpha,24(S),27-pentol + H2O + NADP+  (mitochondria)
   Genes: CYP27A1
   Evidence: PMID 1708392, 2019602, 9660774
   MetaNetX MNXR124760

151. MAR01748, EC 1.14.13.15
   5beta-cholestan-3alpha,7alpha,12alpha,24(S),27-pentol + H+ + NADPH + O2 -> 3alpha,7alpha,12alpha,24(S)-tetrahydroxy-5beta-cholestan-27-al + 2 H2O + NADP+  (mitochondria)
   Genes: CYP27A1
   Evidence: PMID 1708392, 9660774
   MetaNetX MNXR124759

152. MAR01750, EC 1.14.13.15
   3alpha,7alpha,12alpha,24(S)-tetrahydroxy-5beta-cholestan-27-al + NADPH + O2 -> H2O + NADP+ + tetraHCA  (mitochondria)
   Genes: CYP27A1
   Evidence: PMID 1708392, 9660774
   MetaNetX MNXR124753

153. MAR01747, EC 1.14.13.15
   5beta-cholestan-3alpha,7alpha,24(S)-triol + H+ + NADPH + O2 -> 5beta-cholestan-3alpha,7alpha,24(S),27-tetrol + H2O + NADP+  (mitochondria)
   Genes: CYP27A1
   Evidence: PMID 1708392, 2019602, 9660774
   MetaNetX MNXR124762

154. MAR01749, EC 1.14.13.15
   5beta-cholestan-3alpha,7alpha,24(S),27-tetrol + H+ + NADPH + O2 -> 3alpha,7alpha,24(S)-trihydroxy-5beta-cholestan-27-al + 2 H2O + NADP+  (mitochondria)
   Genes: CYP27A1
   Evidence: PMID 1708392, 9660774
   MetaNetX MNXR124754

155. MAR01751, EC 1.14.13.15
   3alpha,7alpha,24(S)-trihydroxy-5beta-cholestan-27-al + NADPH + O2 -> 3,7,24THCA + H2O + NADP+  (mitochondria)
   Genes: CYP27A1
   Evidence: PMID 1708392, 9660774
   MetaNetX MNXR124757

156. MAR01754, EC 6.2.1.7
   ATP + CoA + tetraHCA -> 25(R)TetraHCA-CoA + AMP + PPi  (cytosol)
   Genes: SLC27A5 or SLC27A2
   Evidence: PMID 10479480, 10749848, 11980911
   MetaNetX MNXR124755

157. MAR01756, EC 6.2.1.7
   3,7,24THCA + ATP + CoA -> 3,7,24THCA-CoA + AMP + PPi  (cytosol)
   Genes: SLC27A5 or SLC27A2
   Evidence: PMID 10479480, 10749848, 11980911
   MetaNetX MNXR124752

158. MAR01760, EC 5.1.99.4
   25(R)TetraHCA-CoA -> (24R,25R)3alpha,7alpha,12alpha,24-tetrahydroxy-5beta-cholestanoyl-CoA  (peroxisome)
   Genes: AMACR
   Evidence: PMID 7649182, 11060344, 10655068
   MetaNetX MNXR124758

159. MAR01761, EC 5.1.99.4
   3,7,24THCA-CoA -> (24R,25R)3alpha,7alpha,24-trihydroxy-5beta-cholestanoyl-CoA  (peroxisome)
   Genes: AMACR
   Evidence: PMID 7649182, 11060344, 10655068
   MetaNetX MNXR124756

160. MAR01762, EC 1.14.13.15
   cholesterol + H+ + NADPH + O2 -> 27-hydroxycholesterol + H2O + NADP+  (mitochondria)
   Genes: CYP27A1
   Evidence: PMID 1708392
   KEGG R01452; MetaNetX MNXR121070

161. MAR01765, EC 1.14.13.100
   27-hydroxycholesterol + H+ + NADPH + O2 -> cholest-5-ene-3beta,7alpha,27-triol + H2O + NADP+  (cytosol)
   Genes: CYP7B1
   Evidence: PMID 10588945
   KEGG R07372; MetaNetX MNXR124727

162. MAR01766, EC 1.1.1.181
   cholest-5-ene-3beta,7alpha,27-triol + NAD+ -> 4-cholesten-7alpha,27-diol-3-one + H+ + NADH  (cytosol)
   Genes: HSD3B7
   Evidence: PMID 12679481, 11067870
   MetaNetX MNXR124763

163. MAR01767, EC 1.14.13.95
   4-cholesten-7alpha,27-diol-3-one + H+ + NADPH + O2 -> 4-cholesten-7alpha,12alpha,27-triol-3-one + H2O + NADP+  (cytosol)
   Genes: CYP8B1
   Evidence: PMID 10051404
   MetaNetX MNXR124764 Closed in the default model.

164. MAR01768, EC 1.3.1.3
   4-cholesten-7alpha,12alpha,27-triol-3-one + H+ + NADPH -> 5beta-cholestan-7alpha,12alpha,27-triol-3-one + NADP+  (cytosol)
   Genes: AKR1D1
   Evidence: PMID 7508385
   MetaNetX MNXR124234 Closed in the default model.

165. MAR01770, EC 1.1.1.50
   5beta-cholestan-7alpha,12alpha,27-triol-3-one + H+ + NADPH -> 5beta-cholestane-3alpha,7alpha,12alpha,26-tetrol + NADP+  (cytosol)
   Genes: AKR1C4
   Evidence: PMID 11158055
   MetaNetX MNXR124233 Closed in the default model.

166. MAR01769, EC 1.3.1.3
   4-cholesten-7alpha,27-diol-3-one + H+ + NADPH -> 5beta-cholestan-7alpha,27-diol-3-one + NADP+  (cytosol)
   Genes: AKR1D1
   Evidence: PMID 7508385
   MetaNetX MNXR124235

167. MAR01771, EC 1.1.1.50
   5beta-cholestan-7alpha,27-diol-3-one + H+ + NADPH -> 5beta-cholestane-3alpha,7alpha,26-triol + NADP+  (cytosol)
   Genes: AKR1C4
   Evidence: PMID 11158055
   MetaNetX MNXR124236

168. MAR01776, EC 1.14.99.38
   cholesterol + H+ + NADPH + O2 -> 25-hydroxycholesterol + H2O + NADP+  (endoplasmic reticulum)
   Genes: CH25H
   Evidence: PMID 9852097
   Rhea 46133, 46132; MetaNetX MNXR96660

169. MAR01777, EC 1.14.13.100
   25-hydroxycholesterol + H+ + NADPH + O2 -> cholest-5-ene-3beta,7alpha,25-triol + H2O + NADP+  (endoplasmic reticulum)
   Genes: CYP7B1
   Evidence: PMID 10588945
   KEGG R07209; MetaNetX MNXR124732

170. MAR01781, EC 1.14.99.38
   cholesterol + H+ + NADPH + O2 -> 20-hydroxycholesterol + H2O + NADP+  (endoplasmic reticulum)
   Genes: CH25H
   Evidence: PMID 9852097
   MetaNetX MNXR96660

171. MAR01783, EC 1.1.1.145, 5.3.3.1
   20-hydroxycholesterol + NAD+ -> 7alpha-hydroxycholest-4-en-3-one + H+ + NADH  (endoplasmic reticulum)
   Genes: HSD3B1 or HSD3B2
   Evidence: PMID 11067870, 11454857, 10599696, 1401999
   MetaNetX MNXR100731

172. MAR01784, EC 1.14.99.38
   cholesterol + H+ + NADPH + O2 -> 26-hydroxycholesterol + H2O + NADP+  (mitochondria)
   Genes: CH25H
   Evidence: PMID 9852097
   Rhea 43837, 43836; KEGG R08505; MetaNetX MNXR96660

173. RE2814M, EC 3.5.1.14
   26-hydroxycholesterol + NAD+ <-> H+ + NADH + 7alpha-hydroxycholest-4-en-3-one  (mitochondria)
   MetaNetX MNXR103726

174. 3Alpha-Hydroxysteroid 3-Dehydrogenase (Si-Specific), EC 1.1.1.50
   5beta-cholestane-3alpha,7alpha-diol + 2 NADP+ <-> 2 H+ + 2 NADPH + 7alpha-hydroxycholest-4-en-3-one  (mitochondria)
   Evidence: PMID 11454857
   MetaNetX MNXR103545

175. MAR01785, EC 1.14.99.38
   cholesterol + H+ + NADPH + O2 -> 26-hydroxycholesterol + H2O + NADP+  (endoplasmic reticulum)
   Genes: CH25H
   Evidence: PMID 9852097
   Rhea 43837, 43836; KEGG R08505; MetaNetX MNXR96660

176. MAR01787
   26-hydroxycholesterol + NAD+ -> 7alpha-hydroxycholest-4-en-3-one + H+ + NADH  (endoplasmic reticulum)
   MetaNetX MNXR103726 Closed in the default model.

177. Oxysterol 7Alpha-Hydroxylase
   26-hydroxycholesterol + H+ + NADPH + O2 -> H2O + NADP+ + cholest-5-ene-3beta,7alpha,27-triol  (endoplasmic reticulum)
   Genes: CYP7B1
   MetaNetX MNXR102296

178. MAR01786, EC 1.14.99.38
   cholesterol + H+ + NADPH + O2 -> 26-hydroxycholesterol + H2O + NADP+  (cytosol)
   Genes: CH25H
   Evidence: PMID 9852097
   Rhea 43837, 43836; KEGG R08505; MetaNetX MNXR96660

179. MAR01797, EC 1.14.13.-
   26-hydroxycholesterol + H+ + NADPH + O2 -> cholest-5-ene-3beta,7alpha,27-triol + H2O + NADP+  (cytosol)
   Genes: CYP2E1 or CYP27A1
   Evidence: PMID 11181760, 11067870, 11454857
   KEGG R07372; MetaNetX MNXR102296

180. MAR01810, EC 1.14.13.67
   5beta-cholestan-3alpha,7alpha,12alpha-triol + H+ + NADPH + O2 -> 5beta-cholestane-3alpha,7alpha,12alpha,25-tetrol + H2O + NADP+  (endoplasmic reticulum)
   Genes: CYP3A4
   Evidence: PMID 11454857, 9931427, 10706592
   MetaNetX MNXR103541

181. MAR01811, EC 1.14.13.15
   5beta-cholestane-3alpha,7alpha,12alpha,25-tetrol + H+ + NADPH + O2 -> 5beta-cholestane-3alpha,7alpha,12alpha,24s,25-pentol + H2O + NADP+  (endoplasmic reticulum)
   Genes: CYP27A1
   Evidence: PMID 11454857
   MetaNetX MNXR103543

182. MAR01813, EC 1.1.1.-
   3alpha,7alpha,12alpha,25-tetrahydroxy-5beta-cholestane-24-one + H+ + NADPH <-> 5beta-cholestane-3alpha,7alpha,12alpha,24s,25-pentol + NADP+  (endoplasmic reticulum)
   Genes: HSD17B14 or HSD3B7 or DHRS2 or HTATIP2 or RDH10 or MDH1B or RDH12 or CBR4 or CTBP1 or RDH13 or BDH2 or HSD11B1L or SDR9C7 or SDR16C5 or HSD11B2 or SDR42E2 or SDR42E1 or WWOX or AKR1C1 or ADH5 or AKR1B10 or HSD17B11 or AKR1C4 or HSD17B8 or AKR1B15 or RDH14
   Evidence: PMID 9931427, 10706592
   MetaNetX MNXR103706

183. MAR01831, EC 1.14.13.17
   cholate + H2O + NADP+ -> 3alpha,12alpha-dihydroxy-5beta-cholanate + H+ + NADPH + O2  (endoplasmic reticulum)
   Genes: CYP7A1
   Evidence: PMID 12393855, 11344576

184. MAR01833, EC 6.2.1.7
   3alpha,12alpha-dihydroxy-5beta-cholanate + ATP + CoA <-> AMP + deoxycholoyl-CoA + PPi  (endoplasmic reticulum)
   Genes: SLC27A5 or SLC27A2
   Evidence: PMID 6639941
   MetaNetX MNXR103707

185. UDP-Glucuronosyltransferase (UGT) ER (deoxycholic acid), EC 2.4.1.17
   3alpha,12alpha-dihydroxy-5beta-cholanate + UDP-glucuronate -> UDP + Deoxycholic acid-24glucuronide, CDA-24G  (endoplasmic reticulum)
   Genes: UGT2B7 or UGT2A1
   Evidence: PMID 23756265, 21995321 Closed in the default model.

186. UDP-Glucuronosyltransferase (UGT) ER (deoxycholic acid), EC 2.4.1.17
   3alpha,12alpha-dihydroxy-5beta-cholanate + UDP-glucuronate -> UDP + Deoxycholic acid-3glucuronide, CDA-3G  (endoplasmic reticulum)
   Genes: UGT2B7 or UGT2A1
   Evidence: PMID 23756265, 21995321 Closed in the default model.

187. MAR01840, EC 1.14.13.95
   H+ + lithocholate + NADPH + O2 -> 3alpha,12alpha-dihydroxy-5beta-cholanate + H2O + NADP+  (endoplasmic reticulum)
   Genes: CYP8B1
   Evidence: PMID 11980911
   MetaNetX MNXR103708 Closed in the default model.

188. MAR01842, EC 6.2.1.-, 2.3.1.65
   AMP + H+ + PPi + taurolithocholate -> ATP + lithocholate + taurine  (peroxisome)
   Genes: BAAT
   Evidence: PMID 11980911, 11980911 Closed in the default model.

189. MAR01846, EC 2.8.2.14
   glycolithocholate + PAPS -> H+ + PAP + sulfoglycolithocholate  (cytosol)
   Genes: SULT2A1

190. MAR03908, EC 1.13.11.20
   cysteine + O2 -> 3-sulfinoalanine + 2 H+  (cytosol)
   Genes: CDO1
   Evidence: PMID 7524679
   Rhea 20442, 20441; KEGG R00893; MetaNetX MNXR96993

191. MAR03910, EC 4.1.1.15, 4.1.1.29
   3-sulfinoalanine + 2 H+ -> CO2 + hypotaurine  (cytosol)
   Genes: GAD1 or GAD2 or CSAD
   Evidence: PMID 1516767, 6128735, 6956856
   KEGG R02466; MetaNetX MNXR107527, MNXR94978 Closed in the default model.

192. MAR08063
   2 3-sulfinoalanine + 2 H+ + O2 -> 2 L-cysteate  (cytosol)
   MetaNetX MNXR94979 Closed in the default model.

193. MAR08065, EC 4.1.1.15, 4.1.1.29
   H+ + L-cysteate -> CO2 + taurine  (cytosol)
   Genes: GAD1 or GAD2 or CSAD
   Rhea 25222, 25221; KEGG R01682; MetaNetX MNXR101032 Closed in the default model.

194. MAR04679, EC 1.13.11.19
   cysteamine + O2 -> H+ + hypotaurine  (cytosol)
   Genes: ADO
   Evidence: PMID 17153586, 17581819, 3657558
   Rhea 14410, 14409; KEGG R02467; MetaNetX MNXR107528, MNXR96988

195. MAR08064
   2 3-sulfinoalanine + 2 H+ + O2 -> 2 L-cysteate  (mitochondria)

196. Cytochrome P450, Family 46, Subfamily A, Polypeptide 1
   cholesterol + H+ + NADPH + O2 -> H2O + NADP+ + 24-hydroxycholesterol  (endoplasmic reticulum)
   Genes: CYP46A1
   MetaNetX MNXR102288 Closed in the default model.

197. Oxysterol 7-Alpha-Hydroxylase, EC 1.14.13.15
   H+ + NADPH + O2 + 24-hydroxycholesterol -> H2O + NADP+ + cholest-5-ene-3beta,7alpha,24(S)-triol  (endoplasmic reticulum)
   Genes: CYP39A1
   MetaNetX MNXR102283 Closed in the default model.

198. Steroid Delta-Isomerase, EC 5.3.3.1
   NAD+ + 20-hydroxycholesterol -> H+ + NADH + 7alpha-hydroxycholest-4-en-3-one  (mitochondria)
   Genes: HSD3B1 or HSD3B2
   Evidence: PMID 10599696, 11067870, 11454857, 1401999
   MetaNetX MNXR103539 Closed in the default model.

199. Formation of 7-Ketolithocholate
   H+ + NADPH + O2 + Chenodeoxycholate -> 2 H2O + NADP+ + 7-Ketolithocholate  (cytosol)
   Evidence: PMID 11344576, 6631218

200. Formation of Ursodeoxycholate
   H+ + NADPH + 7-Ketolithocholate -> NADP+ + ursodeoxycholate  (cytosol)
   Evidence: PMID 11344576, 6631218

201. Formation of Ursodeoxycholyl Coa
   ATP + CoA + ursodeoxycholate -> AMP + PPi + Ursodeoxycholyl Coenzyme A  (cytosol)
   Evidence: PMID 11344576, 6631218 Closed in the default model.

202. Ursodeoxycholic acid sulfotransferase, EC 2.8.2.14
   PAPS + ursodeoxycholate -> H+ + PAP + Ursodeoxycholic acid 3-sulfate  (cytosol)
   Genes: SULT2A1
   Evidence: PMID 16949895, 19131563, 25210150

203. MAR10128
   ATP + CoA + ursodeoxycholate -> AMP + PPi + ursodeoxycholoyl-CoA  (cytosol)

204. MAR10129
   H2O + ursodeoxycholoyl-CoA -> CoA + H+ + ursodeoxycholate  (cytosol) Closed in the default model.

205. 3-dehydro-chenodehydroxycholic acid formation, EC 1.14.13.97
   H+ + NADPH + O2 + Chenodeoxycholate -> 2 H2O + NADP+ + 3-Dehydrochenodeoxychollyc acid; 7oxo-3alpha-hydroxy-5beta-cholan-24-oic acid  (cytosol)
   Genes: CYP3A4
   Evidence: PMID 15708356, 17263554 Closed in the default model.

206. UDP-Glucuronosyltransferase (UGT) (cholic acid), EC 2.4.1.17
   cholate + UDP-glucuronate -> UDP + Cholic acid-24glucuronide, CA-24G  (endoplasmic reticulum)
   Genes: UGT2A1
   Evidence: PMID 10529008, 8244999, 21995321, 23756265 Closed in the default model.

207. UDP-Glucuronosyltransferase (UGT) cytosolic (chenodeoxycholic acid), EC 2.4.1.17
   UDP-glucuronate + Chenodeoxycholate -> UDP + Chenodeoxycholic acid-24glucuronide, CDCA-24G  (cytosol)
   Genes: UGT2A3 or UGT2A1 or UGT1A3
   Evidence: PMID 17058234, 23756265, 25210150 Closed in the default model.

208. UDP-Glucuronosyltransferase (UGT) (chenodeoxycholic acid), EC 2.4.1.17
   UDP-glucuronate + Chenodeoxycholate -> UDP + Chenodeoxycholic acid-24glucuronide, CDCA-24G  (endoplasmic reticulum)
   Genes: UGT2A3 or UGT2A1 or UGT1A3
   Evidence: PMID 17058234, 23756265, 25210150 Closed in the default model.

209. UDP-Glucuronosyltransferase (UGT) cytosolic (chenodeoxycholic acid), EC 2.4.1.17
   UDP-glucuronate + Chenodeoxycholate -> UDP + Chenodeoxycholic acid-3glucuronide, CDCA-3G  (cytosol)
   Genes: UGT2A3 or UGT2B7 or UGT2A1
   Evidence: PMID 17058234, 23756265, 25210150, 16749861, 10529008 Closed in the default model.

210. UDP-Glucuronosyltransferase (UGT) ER (chenodeoxycholic acid), EC 2.4.1.17
   UDP-glucuronate + Chenodeoxycholate -> UDP + Chenodeoxycholic acid-3glucuronide, CDCA-3G  (endoplasmic reticulum)
   Genes: UGT2A3 or UGT2B7 or UGT2A1
   Evidence: PMID 17058234, 23756265, 25210150, 16749861, 10529008 Closed in the default model.

211. Chenodeoxycholic acid 6alpha-hydroxylase, EC 1.14.13.97
   H+ + NADPH + O2 + Chenodeoxycholate -> H2O + NADP+ + Hyocholic acid; gamma-Muricholate  (cytosol)
   Genes: CYP3A4
   Evidence: PMID 10216279, 17263554 Closed in the default model.

212. UDP-Glucuronosyltransferase (UGT) cytosolic (hyocholic acid), EC 2.4.1.17
   UDP-glucuronate + Hyocholic acid; gamma-Muricholate -> UDP + Hyocholic acid-24glucuronide, HCA-24G  (cytosol)
   Genes: UGT2A3 or UGT2B7 or UGT2A1
   Evidence: PMID 10529008, 8244999, 21995321, 23756265 Closed in the default model.

213. UDP-Glucuronosyltransferase (UGT) cytosolic (hyocholic acid), EC 2.4.1.17
   UDP-glucuronate + Hyocholic acid; gamma-Muricholate -> UDP + Hyocholic acid-6glucuronide, HCA-6G  (cytosol)
   Genes: UGT2B4 or UGT2B7
   Evidence: PMID 10529008, 8244999, 23756265 Closed in the default model.

214. UDP-Glucuronosyltransferase (UGT) (hyocholic acid), EC 2.4.1.17
   UDP-glucuronate + Hyocholic acid; gamma-Muricholate -> UDP + Hyocholic acid-24glucuronide, HCA-24G  (endoplasmic reticulum)
   Genes: UGT2A3 or UGT2B7 or UGT2A1
   Evidence: PMID 10529008, 8244999, 21995321, 23756265 Closed in the default model.

215. UDP-Glucuronosyltransferase (UGT) ER (hyocholic acid), EC 2.4.1.17
   UDP-glucuronate + Hyocholic acid; gamma-Muricholate -> UDP + Hyocholic acid-6glucuronide, HCA-6G  (endoplasmic reticulum)
   Genes: UGT2B4 or UGT2B7
   Evidence: PMID 10529008, 8244999, 23756265 Closed in the default model.

216. UDP-Glucuronosyltransferase (UGT) (hyodeoxycholic acid), EC 2.4.1.17
   UDP-glucuronate + hyodeoxycholate -> H+ + UDP + Hyodeoxycholic acid-24glucuronide, HDCA-24G  (endoplasmic reticulum)
   Genes: UGT2A3 or UGT2A1 or UGT1A3
   Evidence: PMID 10529008, 8244999, 21995321, 23756265 Closed in the default model.

217. UDP-Glucuronosyltransferase (UGT) ER (hyodeoxycholic acid), EC 2.4.1.17
   UDP-glucuronate + hyodeoxycholate -> H+ + UDP + Hyodeoxycholic acid-6glucuronide, HDCA-6G  (endoplasmic reticulum)
   Genes: UGT2A3 or UGT2B4 or UGT2B7 or UGT2A1
   Evidence: PMID 10529008, 8244999, 23756265 Closed in the default model.

218. UDP-Glucuronosyltransferase (UGT) ER (lithocholic acid), EC 2.4.1.17
   lithocholate + UDP-glucuronate -> UDP + Lithocholic acid-24glucuronide, CDCA-24G  (endoplasmic reticulum)
   Genes: UGT2A3 or UGT2B7 or UGT2A1 or UGT1A3
   Evidence: PMID 17058234, 23756265, 25210150 Closed in the default model.

219. UDP-Glucuronosyltransferase (UGT) ER (lithocholic acid), EC 2.4.1.17
   lithocholate + UDP-glucuronate -> UDP + Lithocholic acid-3glucuronide, CDCA-3G  (endoplasmic reticulum)
   Genes: UGT2A3 or UGT2B7 or UGT2A1
   Evidence: PMID 17058234, 23756265, 25210150, 16749861, 10529008, 21995321 Closed in the default model.

220. Taurodeoxycholic acid sulfotransferase, EC 2.8.2.14
   PAPS + taurodeoxycholate -> H+ + PAP + Taurodeoxycholic acid 3-sulfate  (cytosol)
   Genes: SULT2A1
   Evidence: PMID 16949895, 19131563, 25210150 Closed in the default model.

221. MAR10080
   ATP + CoA + alpha-muricholic acid -> AMP + PPi + alpha-muricholoyl-CoA  (cytosol)
   Evidence: PMID 17404808, 19498215 Closed in the default model.

222. MAR10092
   H2O + alpha-muricholoyl-CoA -> CoA + H+ + alpha-muricholic acid  (cytosol)
   Evidence: PMID 12810727, 6884990 Closed in the default model.

223. MAR10094, EC 6.2.1.7
   ATP + CoA + beta-muricholic acid -> AMP + PPi + beta-muricholoyl-CoA  (cytosol)
   Evidence: PMID 12810727, 6884990 Closed in the default model.

224. MAR10095
   H2O + beta-muricholoyl-CoA -> CoA + H+ + beta-muricholic acid  (cytosol)
   Evidence: PMID 12810727, 6884990 Closed in the default model.

225. MAR10097, EC 6.2.1.7
   ATP + CoA + omega-muricholic acid -> AMP + PPi + omega-muricholoyl-CoA  (cytosol)
   Evidence: PMID 12810727, 6884990

226. MAR10098
   H2O + omega-muricholoyl-CoA -> CoA + H+ + omega-muricholic acid  (cytosol)
   Evidence: PMID 12810727, 6884990 Closed in the default model.

227. MAR10105, EC 6.2.1.7
   ATP + CoA + hyocholic acid -> AMP + PPi + hyocholoyl-CoA  (cytosol)
   Evidence: PMID 12810727, 6884990

228. MAR10106
   H2O + hyocholoyl-CoA -> CoA + H+ + hyocholic acid  (cytosol)
   Evidence: PMID 12810727, 6884990 Closed in the default model.

229. MAR10111, EC 6.2.1.7
   ATP + CoA + dehydrocholic acid -> AMP + PPi + dehydrocholoyl-CoA  (cytosol)
   Evidence: PMID 12810727, 6884990

230. MAR10112
   H2O + dehydrocholoyl-CoA -> CoA + H+ + dehydrocholic acid  (cytosol)
   Evidence: PMID 12810727, 6884990 Closed in the default model.

Subsystem: Bile acid biosynthesis